A KEGG organism pathway
Organism: Pseudomonas fitomaticsae (Prokaryotes > Bacteria > other Gammaproteobacteria > Pseudomonas) (part 7 of 10)
The steps and any description are KEGG's general ones. This genome's genes are matched to them by orthology.

## Further reactions
- Propanoyl-CoA <=> Propenoyl-CoA. Electron-transferring flavoprotein + Propanoyl-CoA <=> Reduced electron-transferring flavoprotein + Propenoyl-CoA (R04432, EC 1.3.8.1). Catalysed by butyryl-CoA dehydrogenase: KJY40_15620.
- 3-Oxopropanoate <=> Acetyl-CoA. 3-Oxopropanoate + CoA + NAD+ <=> Acetyl-CoA + CO2 + NADH + H+ (R00705, EC 1.2.1.18, 1.2.1.27). Catalysed by malonate-semialdehyde dehydrogenase (acetylating) / methylmalonate-semialdehyde dehydrogenase: KJY40_04520, KJY40_04585, KJY40_11530.
- 3-Oxopropanoate <=> Acetyl-CoA. 3-Oxopropanoate + CoA + NADP+ <=> Acetyl-CoA + CO2 + NADPH + H+ (R00706, EC 1.2.1.18). Catalysed by malonate-semialdehyde dehydrogenase (acetylating) / methylmalonate-semialdehyde dehydrogenase: KJY40_04520, KJY40_04585, KJY40_11530.
- 5-Carboxymethyl-2-hydroxymuconate <=> 5-Carboxy-2-oxohept-3-enedioate (R04379, EC 5.3.3.10). Catalysed by 5-carboxymethyl-2-hydroxymuconate isomerase: KJY40_08090.
- Acetoacetate <=> (R)-3-Hydroxybutanoate. (R)-3-Hydroxybutanoate + NAD+ <=> Acetoacetate + NADH + H+ (R01361, EC 1.1.1.30). Catalysed by 3-hydroxybutyrate dehydrogenase: hbdH (KJY40_16100).
- 1-Dephospho-KDO2-lipid A <=> 1-PEtN-KDO2-lipid A. Phosphatidylethanolamine + 1-Dephospho-KDO2-lipid A <=> Diacylglycerol + 1-PEtN-KDO2-lipid A (R12202, EC 2.7.8.43). Catalysed by lipid A ethanolaminephosphotransferase: KJY40_08105, KJY40_16550.
- Uracil <=> (Z)-3-Ureidoacrylate peracid. Uracil + Reduced FMN + Oxygen <=> (Z)-3-Ureidoacrylate peracid + FMN (R09936, EC 1.14.99.46). Catalysed by flavin reductase: KJY40_04670.
- 3-Aminopropanal <=> beta-Alanine. 3-Aminopropanal + NAD+ + H2O <=> beta-Alanine + NADH + H+ (R00904, EC 1.2.1.3). Catalysed by aldehyde dehydrogenase (NAD+): KJY40_13070.
- 8-Amino-7-(carboxyamino)nonanoate <=> Dethiobiotin. 8-Amino-7-(carboxyamino)nonanoate + ATP <=> Dethiobiotin + ADP + Orthophosphate (R12934, EC 6.3.3.3). Catalysed by dethiobiotin synthetase: bioD.
- S-Adenosyl-L-homocysteine <=> L-Homocysteine. S-Adenosyl-L-homocysteine + H2O <=> Adenosine + L-Homocysteine (R00192, EC 3.13.2.1). Catalysed by adenosylhomocysteinase: ahcY (KJY40_28340).
- 1D-myo-Inositol 3-phosphate <=> myo-Inositol. 1D-myo-Inositol 3-phosphate + H2O <=> myo-Inositol + Orthophosphate (R01187, EC 3.1.3.25). Catalysed by myo-inositol-1(or 4)-monophosphatase: KJY40_24730.
- L-Tyrosine <=> 3,4-Dihydroxy-L-phenylalanine. L-Tyrosine + Oxygen <=> 3,4-Dihydroxy-L-phenylalanine + H2O (R00731, EC 1.14.18.1). Catalysed by tyrosinase: KJY40_18035.
- (S)-Malate <=> Pyruvate + CO2. (S)-Malate + NADP+ <=> Pyruvate + CO2 + NADPH + H+ (R00216, EC 1.1.1.40). Catalysed by malate dehydrogenase (oxaloacetate-decarboxylating)(NADP+): KJY40_02985.
- sn-Glycerol 3-phosphate <=> 1-Acyl-sn-glycerol 3-phosphate. sn-Glycerol 3-phosphate + Acyl-CoA <=> 1-Acyl-sn-glycerol 3-phosphate + CoA (R00851, EC 2.3.1.15). Catalysed by glycerol-3-phosphate O-acyltransferase: plsB (KJY40_06600).
- 1-Acyl-sn-glycerol 3-phosphate <=> Phosphatidate. Phosphatidate + CoA <=> 1-Acyl-sn-glycerol 3-phosphate + Acyl-CoA (R02241, EC 2.3.1.51). Catalysed by 1-acyl-sn-glycerol-3-phosphate acyltransferase: KJY40_01000, KJY40_10065.
- (S)-1-Pyrroline-5-carboxylate <=> L-Proline. L-Proline + NAD+ <=> (S)-1-Pyrroline-5-carboxylate + NADH + H+ (R01248, EC 1.5.1.2). Catalysed by pyrroline-5-carboxylate reductase: KJY40_28540.
- N6-Hydroxy-L-lysine <=> N6-Acetyl-N6-hydroxy-L-lysine. Acetyl-CoA + N6-Hydroxy-L-lysine <=> CoA + N6-Acetyl-N6-hydroxy-L-lysine (R03168, EC 2.3.1.102). Catalysed by acetyl CoA:N6-hydroxylysine acetyl transferase: KJY40_20370.
- 3-(Methylthio)propanoyl-CoA <=> 3-(Methylthio)acryloyl-CoA. 3-(Methylthio)propanoyl-CoA + Acceptor <=> 3-(Methylthio)acryloyl-CoA + Reduced acceptor (R11130, EC 1.3.99.41). Catalysed by 3-(methylsulfanyl)propanoyl-CoA dehydrogenase: KJY40_27720, KJY40_27725, KJY40_27740.
- Prephenate <=> 3-(4-Hydroxyphenyl)pyruvate. Prephenate + NAD+ <=> 3-(4-Hydroxyphenyl)pyruvate + CO2 + NADH + H+ (R01728, EC 1.3.1.12). Catalysed by cyclohexadieny/prephenate dehydrogenase / 3-phosphoshikimate 1-carboxyvinyltransferase: KJY40_21025.
- 4-Aminobutanoate <=> Succinate semialdehyde. 4-Aminobutanoate + 2-Oxoglutarate <=> Succinate semialdehyde + L-Glutamate (R01648, EC 2.6.1.19). Catalysed by 5-aminovalerate/4-aminobutyrate aminotransferase: gabT.
- Succinate semialdehyde <=> Succinate. Succinate semialdehyde + NAD+ + H2O <=> Succinate + NADH + H+ (R00713, EC 1.2.1.16, 1.2.1.24). Catalysed by succinate-semialdehyde dehydrogenase / glutarate-semialdehyde dehydrogenase: gabD, KJY40_17205; succinate-semialdehyde dehydrogenase: KJY40_17115.
- Succinate semialdehyde <=> Succinate. Succinate semialdehyde + NADP+ + H2O <=> Succinate + NADPH + H+ (R00714, EC 1.2.1.16, 1.2.1.79). Catalysed by succinate-semialdehyde dehydrogenase / glutarate-semialdehyde dehydrogenase: gabD, KJY40_17205; succinate-semialdehyde dehydrogenase: KJY40_17115.
- L-Arogenate <=> L-Phenylalanine. L-Arogenate <=> L-Phenylalanine + H2O + CO2 (R00691, EC 4.2.1.51, 4.2.1.91). Catalysed by cyclohexadienyl dehydratase: KJY40_19670; chorismate mutase / prephenate dehydratase: pheA.
- L-Ornithine <=> Putrescine. L-Ornithine <=> Putrescine + CO2 (R00670, EC 4.1.1.17). Catalysed by ornithine decarboxylase: KJY40_05155.
- D-Arginine <=> 5-Guanidino-2-oxopentanoate. D-Arginine + Acceptor + H2O <=> 5-Guanidino-2-oxopentanoate + Ammonia + Reduced acceptor (R11018, EC 1.4.99.6). Catalysed by D-arginine dehydrogenase: KJY40_05980.
- UDP-glucuronate <=> UDP-D-galacturonate (R01385, EC 5.1.3.6). Catalysed by UDP-glucuronate 4-epimerase: KJY40_11950.
- UDP-N-acetyl-alpha-D-glucosamine <=> UDP-N-acetyl-D-mannosamine (R00420, EC 5.1.3.14). Catalysed by UDP-N-acetylglucosamine 2-epimerase (non-hydrolysing): wecB (KJY40_16170).
- Hexadecanoic acid <=> Palmitoyl-CoA. ATP + Hexadecanoic acid + CoA <=> AMP + Palmitoyl-CoA + Diphosphate (R01280, EC 6.2.1.3). Catalysed by long-chain-fatty-acid---CoA ligase: KJY40_22645, fadD1 (KJY40_23365), fadD2 (KJY40_23370).
- Ubiquinone + NADH + H+ => Ubiquinol + NAD+. Ubiquinone + NADH + H+ + 4 H+ <=> Ubiquinol + NAD+ + 4 H+ (R11945, EC 7.1.1.2). Catalysed by NADH-quinone oxidoreductase subunit A: KJY40_18590; NADH-quinone oxidoreductase subunit B: KJY40_18595; NADH-quinone oxidoreductase subunit E: nuoE (KJY40_18605); NADH-quinone oxidoreductase subunit F: nuoF (KJY40_18610); NADH-quinone oxidoreductase subunit G: nuoG (KJY40_18615); NADH-quinone oxidoreductase subunit H: nuoH (KJY40_18620); NADH-quinone oxidoreductase subunit I: nuoI (KJY40_18625); NADH-quinone oxidoreductase subunit J: nuoJ (KJY40_18630); NADH-quinone oxidoreductase subunit K: nuoK (KJY40_18635); NADH-quinone oxidoreductase subunit L: nuoL (KJY40_18640); NADH-quinone oxidoreductase subunit M: nuoM (KJY40_18645); NADH-quinone oxidoreductase subunit N: nuoN (KJY40_18650); NADH-quinone oxidoreductase subunit C/D: nuoC (KJY40_18600).
- D-Ribose 5-phosphate <=> 5-Phospho-alpha-D-ribose 1-diphosphate. ATP + D-Ribose 5-phosphate <=> AMP + 5-Phospho-alpha-D-ribose 1-diphosphate (R01049, EC 2.7.6.1). Catalysed by ribose-phosphate pyrophosphokinase: KJY40_25435.
- 2-Oxoadipate <=> Glutaryl-CoA. 2-Oxoadipate + CoA + NAD+ <=> Glutaryl-CoA + CO2 + NADH + H+ (R01933, EC 1.2.1.-). Catalysed by dihydrolipoyl dehydrogenase: lpdA; 2-oxoglutarate dehydrogenase E2 component (dihydrolipoamide succinyltransferase): odhB.
- 3-Dehydroshikimate <=> 3,4-Dihydroxybenzoate. 3-Dehydroshikimate <=> 3,4-Dihydroxybenzoate + H2O (R01627, EC 4.2.1.118). Catalysed by 3-dehydroshikimate dehydratase: KJY40_26280.
- Malonyl-[acyl-carrier protein] + Hexadecanoyl-[acp] <=> 3-Oxostearoyl-[acp]. Hexadecanoyl-[acp] + Malonyl-[acyl-carrier protein] <=> 3-Oxostearoyl-[acp] + Acyl-carrier protein + CO2 (R07762, EC 2.3.1.179, 2.3.1.41). Catalysed by 3-oxoacyl-[acyl-carrier-protein] synthase I: KJY40_03120, fabB; 3-oxoacyl-[acyl-carrier-protein] synthase II: KJY40_03105, fabF.
- 3-Oxostearoyl-[acp] <=> (3R)-3-Hydroxyoctadecanoyl-[acyl-carrier protein]. 3-Oxostearoyl-[acp] + NADPH + H+ <=> (3R)-3-Hydroxyoctadecanoyl-[acyl-carrier protein] + NADP+ (R07763, EC 1.1.1.100). Catalysed by 3-oxoacyl-[acyl-carrier protein] reductase: KJY40_03110, KJY40_04365, KJY40_10125, fabG, KJY40_24150.
- (3R)-3-Hydroxyoctadecanoyl-[acyl-carrier protein] <=> (2E)-Octadecenoyl-[acp]. (3R)-3-Hydroxyoctadecanoyl-[acyl-carrier protein] <=> (2E)-Octadecenoyl-[acp] + H2O (R07764, EC 2.3.1.-, 4.2.1.-). Catalysed by 3-hydroxyacyl-[acyl-carrier-protein] dehydratase: fabZ.
- (2E)-Octadecenoyl-[acp] <=> Octadecanoyl-[acyl-carrier protein]. (2E)-Octadecenoyl-[acp] + NADH + H+ <=> Octadecanoyl-[acyl-carrier protein] + NAD+ (R07765, EC 1.3.1.9). Catalysed by enoyl-[acyl-carrier protein] reductase I: KJY40_12715.
- Retinol <=> Retinal. Retinol + NAD+ <=> Retinal + NADH + H+ (R02124, EC 1.1.1.1). Catalysed by S-(hydroxymethyl)glutathione dehydrogenase / alcohol dehydrogenase: KJY40_06805.
- CoA <=> Acyl-carrier protein. CoA + Apo-[acyl-carrier protein] <=> Adenosine 3',5'-bisphosphate + Acyl-carrier protein (R01625, EC 2.7.8.7). Catalysed by enterobactin synthetase component D / holo-[acyl-carrier protein] synthase: KJY40_22830.
- Acyl-carrier protein <=> Pantetheine 4'-phosphate. Acyl-carrier protein + H2O <=> Pantetheine 4'-phosphate + Apo-[acyl-carrier protein] (R01623, EC 3.1.4.14). Catalysed by acyl carrier protein phosphodiesterase: KJY40_07610.
- Pantetheine 4'-phosphate <=> Dephospho-CoA. Dephospho-CoA + H2O <=> Pantetheine 4'-phosphate + AMP (R03036, EC 3.6.1.9). Catalysed by nucleoside triphosphate diphosphatase: mazG (KJY40_22700).
- Acetoacetyl-CoA <=> Acetoacetate. Succinyl-CoA + Acetoacetate <=> Succinate + Acetoacetyl-CoA (R00410, EC 2.8.3.5). Catalysed by 3-oxoacid CoA-transferase subunit A: KJY40_12200; 3-oxoacid CoA-transferase subunit B: KJY40_12195.
- Acetoacetyl-CoA <=> Acetoacetate. ATP + Acetoacetate + CoA <=> AMP + Diphosphate + Acetoacetyl-CoA (R01357, EC 6.2.1.16). Catalysed by acetoacetyl-CoA synthetase: KJY40_16105.
- (S)-3-Hydroxybutanoyl-CoA <=> (R)-3-Hydroxybutanoyl-CoA (R03276, EC 5.1.2.3). Catalysed by 3-hydroxyacyl-CoA dehydrogenase / enoyl-CoA hydratase / 3-hydroxybutyryl-CoA epimerase: KJY40_10050; 3-hydroxyacyl-CoA dehydrogenase / enoyl-CoA hydratase / 3-hydroxybutyryl-CoA epimerase / enoyl-CoA isomerase: fadB.
- (R)-3-Hydroxybutanoyl-CoA <=> Poly-beta-hydroxybutyrate. n (R)-3-Hydroxybutanoyl-CoA <=> Poly-beta-hydroxybutyrate + n CoA (R04254, EC 2.3.1.304). Catalysed by poly[(R)-3-hydroxyalkanoate] polymerase subunit PhaC: phaC (KJY40_02930), phaC (KJY40_02940).
- 3-Oxopropanoate <=> beta-Alanine. L-Alanine + 3-Oxopropanoate <=> Pyruvate + beta-Alanine (R00907, EC 2.6.1.18). Catalysed by beta-alanine--pyruvate transaminase: KJY40_04515.
- Propanoyl-CoA <=> Propanoyl phosphate. Propanoyl-CoA + Orthophosphate <=> Propanoyl phosphate + CoA (R00921, EC 2.3.1.8). Catalysed by phosphate acetyltransferase: pta.
- Propanoyl-CoA <=> 2-Methylacetoacetyl-CoA. Propanoyl-CoA + Acetyl-CoA <=> CoA + 2-Methylacetoacetyl-CoA (R00927, EC 2.3.1.16). Catalysed by acetyl-CoA acyltransferase: fadA, KJY40_21135.
- Propanoyl-CoA <=> Enzyme N6-(S-propyldihydrolipoyl)lysine. Propanoyl-CoA + Enzyme N6-(dihydrolipoyl)lysine <=> CoA + Enzyme N6-(S-propyldihydrolipoyl)lysine (R10998, EC 2.3.1.168). Catalysed by 2-oxoisovalerate dehydrogenase E2 component (dihydrolipoyl transacylase): KJY40_18055.
- Fumarate <=> L-Aspartate. L-Aspartate <=> Fumarate + Ammonia (R00490, EC 4.3.1.1). Catalysed by aspartate ammonia-lyase: aspA (KJY40_00525).
- L-Glutamate <=> L-Glutamine. L-Glutamine + H2O <=> L-Glutamate + Ammonia (R00256, EC 3.5.1.2, 3.5.1.38, 6.3.5.5). Catalysed by glutaminase: glsB (KJY40_17650); carbamoyl-phosphate synthase large subunit: carB, KJY40_20945; carbamoyl-phosphate synthase small subunit: carA; glutamin-(asparagin-)ase: KJY40_11005.
- 2-Oxoglutaramate <=> 2-Oxoglutarate. 2-Oxoglutaramate + H2O <=> 2-Oxoglutarate + Ammonia (R00269, EC 3.5.1.3). Catalysed by omega-amidase: KJY40_24625.
- L-Glutamate <=> D-Glutamate (R00260, EC 5.1.1.3). Catalysed by glutamate racemase: KJY40_25390.
- 2-Oxoglutarate <=> L-Glutamate. 2 L-Glutamate + NADP+ <=> L-Glutamine + 2-Oxoglutarate + NADPH + H+ (R00114, EC 1.4.1.13). Catalysed by glutamate synthase (NADPH) large chain: gltB; glutamate synthase (NADPH) small chain: KJY40_03040.
- L-Glutamate <=> (S)-1-Pyrroline-5-carboxylate. (S)-1-Pyrroline-5-carboxylate + NAD+ + 2 H2O <=> L-Glutamate + NADH + H+ (R00707, EC 1.2.1.88). Catalysed by RHH-type transcriptional regulator, proline utilization regulon repressor / proline dehydrogenase / delta 1-pyrroline-5-carboxylate dehydrogenase: putA.
- 2-Oxoglutarate <=> L-Glutamate. L-Glutamate + NAD+ + H2O <=> 2-Oxoglutarate + Ammonia + NADH + H+ (R00243, EC 1.4.1.2). Catalysed by glutamate dehydrogenase: KJY40_16775.
- Glyoxylate <=> 2-Hydroxy-3-oxopropanoate. 2 Glyoxylate <=> 2-Hydroxy-3-oxopropanoate + CO2 (R00013, EC 4.1.1.47). Catalysed by tartronate-semialdehyde synthase: gcl (KJY40_09320).
- Glyoxylate <=> Glycolate. Glycolate + NADP+ <=> Glyoxylate + NADPH + H+ (R00465, EC 1.1.1.79). Catalysed by glyoxylate/hydroxypyruvate/2-ketogluconate reductase: KJY40_05815; glyoxylate/hydroxypyruvate reductase: KJY40_20125.
- (4R)-4-Hydroxy-2-oxoglutarate <=> L-erythro-4-Hydroxyglutamate. L-erythro-4-Hydroxyglutamate + 2-Oxoglutarate <=> (4R)-4-Hydroxy-2-oxoglutarate + L-Glutamate (R05052, EC 2.6.1.1). Catalysed by aspartate aminotransferase: KJY40_08840.
- L-erythro-4-Hydroxyglutamate <=> L-1-Pyrroline-3-hydroxy-5-carboxylate. L-1-Pyrroline-3-hydroxy-5-carboxylate + NAD+ + 2 H2O <=> L-erythro-4-Hydroxyglutamate + NADH + H+ (R04444, EC 1.2.1.88). Catalysed by RHH-type transcriptional regulator, proline utilization regulon repressor / proline dehydrogenase / delta 1-pyrroline-5-carboxylate dehydrogenase: putA.
- L-erythro-4-Hydroxyglutamate <=> L-1-Pyrroline-3-hydroxy-5-carboxylate. L-1-Pyrroline-3-hydroxy-5-carboxylate + NADP+ + 2 H2O <=> L-erythro-4-Hydroxyglutamate + NADPH + H+ (R04445, EC 1.2.1.88). Catalysed by RHH-type transcriptional regulator, proline utilization regulon repressor / proline dehydrogenase / delta 1-pyrroline-5-carboxylate dehydrogenase: putA.
- L-erythro-4-Hydroxyglutamate <=> L-4-Hydroxyglutamate semialdehyde. L-erythro-4-Hydroxyglutamate + NADH + H+ <=> L-4-Hydroxyglutamate semialdehyde + NAD+ + H2O (R05051, EC 1.2.1.88). Catalysed by RHH-type transcriptional regulator, proline utilization regulon repressor / proline dehydrogenase / delta 1-pyrroline-5-carboxylate dehydrogenase: putA.
- Glyoxylate <=> Glycolate. Glycolate + Acceptor <=> Glyoxylate + Reduced acceptor (R00476, EC 1.1.99.14). Catalysed by glycolate dehydrogenase FAD-linked subunit: glcD; glycolate dehydrogenase FAD-binding subunit: glcE; glycolate dehydrogenase iron-sulfur subunit: glcF.
- Glycolaldehyde <=> Glycolate. Glycolaldehyde + NAD+ + H2O <=> Glycolate + NADH + H+ (R01333, EC 1.2.1.21). Catalysed by lactaldehyde dehydrogenase / glycolaldehyde dehydrogenase: aldA (KJY40_17180).
- Pyridoxine <=> Pyridoxine phosphate. ATP + Pyridoxine <=> ADP + Pyridoxine phosphate (R01909, EC 2.7.1.35). Catalysed by pyridoxine kinase: pdxY (KJY40_00660).
- Hydroxypyruvate <=> 2-Hydroxy-3-oxopropanoate (R01394, EC 5.3.1.22). Catalysed by hydroxypyruvate isomerase: hyi (KJY40_09315).
- Glycine <=> L-Threonine. L-Threonine <=> Glycine + Acetaldehyde (R00751, EC 4.1.2.48). Catalysed by threonine aldolase: ltaE (KJY40_22995), KJY40_27935.
- Glycine <=> Hydrogen cyanide. Glycine + 2 Acceptor <=> Hydrogen cyanide + CO2 + 2 Reduced acceptor (R05704, EC 1.4.99.5). Catalysed by hydrogen cyanide synthase HcnA: hcnA (KJY40_18160); hydrogen cyanide synthase HcnB: hcnB (KJY40_18155); hydrogen cyanide synthase HcnC: hcnC (KJY40_18150).
- Ammonia <=> Carbamoyl phosphate. ATP + Ammonia + HCO3- <=> ADP + Carbamoyl phosphate + H2O (R00150, EC 2.7.2.2). Catalysed by carbamate kinase: arcC (KJY40_23545).
- alpha-Aminopropiononitrile <=> Alanine. alpha-Aminopropiononitrile + 2 H2O <=> Alanine + Ammonia (R03542, EC 3.5.5.1). Catalysed by nitrilase: KJY40_14650.
- gamma-Amino-gamma-cyanobutanoate <=> Glutamate. gamma-Amino-gamma-cyanobutanoate + 2 H2O <=> Glutamate + Ammonia (R01887, EC 3.5.5.1). Catalysed by nitrilase: KJY40_14650.
- Oxaloacetate <=> Pyruvate. Oxaloacetate <=> Pyruvate + CO2 (R00217, EC 4.1.1.112). Catalysed by oxaloacetate decarboxylase: KJY40_12085.
- Acetate <=> Acetyl adenylate. ATP + Acetate <=> Diphosphate + Acetyl adenylate (R00316, EC 6.2.1.1). Catalysed by acetyl-CoA synthetase: KJY40_15635, acs.
- Acetyl adenylate <=> Acetyl-CoA. Acetyl adenylate + CoA <=> AMP + Acetyl-CoA (R00236, EC 6.2.1.1). Catalysed by acetyl-CoA synthetase: KJY40_15635, acs.
- Acetaldehyde <=> Acetate. Acetaldehyde + NAD+ + H2O <=> Acetate + NADH + H+ (R00710, EC 1.2.1.3). Catalysed by aldehyde dehydrogenase (NAD+): KJY40_13070; alcohol / (R,R)-butanediol / aldehyde dehydrogenase: KJY40_17520.
- Acetaldehyde <=> Acetate. Acetaldehyde + NADP+ + H2O <=> Acetate + NADPH + H+ (R00711, EC 1.2.1.-). Catalysed by aldehyde dehydrogenase: KJY40_26700.
- Acetaldehyde <=> Phosphonoacetaldehyde. Phosphonoacetaldehyde + H2O <=> Acetaldehyde + Orthophosphate (R00747, EC 3.11.1.1). Catalysed by phosphonoacetaldehyde hydrolase: KJY40_19005.
- D-Ribose 1,5-bisphosphate <=> 5-Phospho-alpha-D-ribose 1-diphosphate. D-Ribose 1,5-bisphosphate + ATP <=> 5-Phospho-alpha-D-ribose 1-diphosphate + ADP (R06836, EC 2.7.4.23). Catalysed by ribose 1,5-bisphosphokinase: phnN (KJY40_22940).
- (R)-Lactate <=> Methylglyoxal. (R)-Lactate <=> Methylglyoxal + H2O (R09796, EC 4.2.1.130). Catalysed by D-lactate dehydratase / protein deglycase: hchA (KJY40_12995).
- Methylglyoxal <=> Pyruvate. Methylglyoxal + NAD+ + H2O <=> Pyruvate + NADH + H+ (R00203, EC 1.2.1.22). Catalysed by lactaldehyde dehydrogenase / glycolaldehyde dehydrogenase: aldA.
- Pyruvate <=> Acetyl-CoA. Pyruvate + CoA + NAD+ <=> Acetyl-CoA + CO2 + NADH + H+ (R00209, EC 1.2.1.104). Catalysed by pyruvate dehydrogenase E1 component: aceE (KJY40_03310); dihydrolipoyl dehydrogenase: lpdA; pyruvate dehydrogenase E2 component (dihydrolipoyllysine-residue acetyltransferase): aceF (KJY40_03305).
- Pyruvate <=> (R)-Lactate. (R)-Lactate + Acceptor <=> Pyruvate + Reduced acceptor (R00297, EC 1.1.99.6). Catalysed by D-lactate dehydrogenase: KJY40_04865.
- Pyruvate <=> (R)-Lactate. (R)-Lactate + NAD+ <=> Pyruvate + NADH + H+ (R00704, EC 1.1.1.28). Catalysed by D-lactate dehydrogenase: KJY40_22735.
- Pyruvate <=> L-Cysteine. L-Cysteine + H2O <=> Hydrogen sulfide + Pyruvate + Ammonia (R00782, EC 4.4.1.1, 4.4.1.13, 4.4.1.28). Catalysed by cystathionine gamma-lyase: KJY40_16980; cysteine-S-conjugate beta-lyase: KJY40_15185; L-cysteine desulfidase: KJY40_07360.
- L-Cystine <=> Thiocysteine. L-Cystine + H2O <=> Pyruvate + Ammonia + Thiocysteine (R02408, EC 4.4.1.1, 4.4.1.13). Catalysed by cystathionine gamma-lyase: KJY40_16980; cysteine-S-conjugate beta-lyase: KJY40_15185.
- L-Cysteate <=> 3-Sulfopyruvate. L-Cysteate + 2-Oxoglutarate <=> 3-Sulfopyruvate + L-Glutamate (R02433, EC 2.6.1.1). Catalysed by aspartate aminotransferase: KJY40_08840.
- D-Alanine <=> D-Alanyl-D-alanine. ATP + 2 D-Alanine <=> ADP + Orthophosphate + D-Alanyl-D-alanine (R01150, EC 6.3.2.4). Catalysed by D-alanine-D-alanine ligase: KJY40_25020.
- Pyruvate <=> Mercaptopyruvate. Mercaptopyruvate + Thioredoxin <=> Hydrogen sulfide + Pyruvate + Thioredoxin disulfide (R03105, EC 2.8.1.2). Catalysed by thiosulfate/3-mercaptopyruvate sulfurtransferase: KJY40_03550, KJY40_28660.
- D-Cysteine <=> Pyruvate. D-Cysteine + H2O <=> Hydrogen sulfide + Ammonia + Pyruvate (R01874, EC 4.4.1.15). Catalysed by D-cysteine desulfhydrase: KJY40_02205.
- 3-Sulfinylpyruvate <=> 3-Sulfino-L-alanine. 3-Sulfino-L-alanine + 2-Oxoglutarate <=> 3-Sulfinylpyruvate + L-Glutamate (R02619, EC 2.6.1.1). Catalysed by aspartate aminotransferase: KJY40_08840.
- L-Cysteine + [Enzyme]-cysteine <=> [Enzyme]-S-sulfanylcysteine. [Enzyme]-cysteine + L-Cysteine <=> [Enzyme]-S-sulfanylcysteine + L-Alanine (R07460, EC 2.8.1.7). Catalysed by cysteine desulfurase: KJY40_20215, KJY40_24710.
- Mercaptopyruvate <=> L-Cysteine. L-Cysteine + 2-Oxoglutarate <=> Mercaptopyruvate + Glutamate (R00896, EC 2.6.1.1). Catalysed by aspartate aminotransferase: KJY40_08840.
- Phosphoenolpyruvate <=> Pyruvate. Nucleoside triphosphate + Pyruvate <=> NDP + Phosphoenolpyruvate (R02320, EC 2.7.1.40). Catalysed by pyruvate kinase: pyk.
- Oxaloacetate <=> L-Aspartate. L-Aspartate + H2O + Oxygen <=> Oxaloacetate + Ammonia + Hydrogen peroxide (R00357, EC 1.4.3.16). Catalysed by L-aspartate oxidase: nadB.
- Glyoxylate <=> Glycolate. Glycolate + NAD+ <=> Glyoxylate + NADH + H+ (R00717, EC 1.1.1.29). Catalysed by glycerate dehydrogenase: KJY40_25220.
- 2-Oxoglutarate <=> Succinyl-CoA. 2-Oxoglutarate + CoA + NAD+ <=> Succinyl-CoA + CO2 + NADH + H+ (R08549, EC 1.2.1.105). Catalysed by 2-oxoglutarate dehydrogenase E1 component: KJY40_09405; dihydrolipoyl dehydrogenase: lpdA; 2-oxoglutarate dehydrogenase E2 component (dihydrolipoamide succinyltransferase): odhB.
- D-Glutamate <=> D-Glutamine. D-Glutamine + H2O <=> D-Glutamate + Ammonia (R01579, EC 3.5.1.2, 3.5.1.38). Catalysed by glutaminase: glsB; glutamin-(asparagin-)ase: KJY40_11005.
- 5'-Methylthioadenosine <=> 5'-S-Methyl-5'-thioinosine. 5'-Methylthioadenosine + H2O <=> 5'-S-Methyl-5'-thioinosine + Ammonia (R09660, EC 3.5.4.31). Catalysed by 5-methylthioadenosine/S-adenosylhomocysteine deaminase: KJY40_21055.
- 5'-S-Methyl-5'-thioinosine <=> S-Methyl-5-thio-D-ribose 1-phosphate. 5'-S-Methyl-5'-thioinosine + Orthophosphate <=> Hypoxanthine + S-Methyl-5-thio-D-ribose 1-phosphate (R09668, EC 2.4.2.44). Catalysed by 5'-methylthioinosine phosphorylase: KJY40_19930.
- 2-Methylpropanoyl-CoA <=> 2-Methylprop-2-enoyl-CoA. 2-Methylpropanoyl-CoA + Acceptor <=> 2-Methylprop-2-enoyl-CoA + Reduced acceptor (R02661, EC 1.3.8.1, 1.3.8.7). Catalysed by butyryl-CoA dehydrogenase: KJY40_15620; acyl-CoA dehydrogenase: KJY40_10410, KJY40_18820.
- 2-Methylprop-2-enoyl-CoA <=> (S)-3-Hydroxyisobutyryl-CoA. 2-Methylprop-2-enoyl-CoA + H2O <=> (S)-3-Hydroxyisobutyryl-CoA (R04224, EC 4.2.1.17). Catalysed by enoyl-CoA hydratase: KJY40_15615; 3-hydroxyacyl-CoA dehydrogenase / enoyl-CoA hydratase / 3-hydroxybutyryl-CoA epimerase: KJY40_10050; 3-hydroxyacyl-CoA dehydrogenase / enoyl-CoA hydratase / 3-hydroxybutyryl-CoA epimerase / enoyl-CoA isomerase: fadB.
- (S)-3-Hydroxyisobutyrate <=> (S)-Methylmalonate semialdehyde. (S)-3-Hydroxyisobutyrate + NAD+ <=> (S)-Methylmalonate semialdehyde + NADH + H+ (R05066, EC 1.1.1.31). Catalysed by 3-hydroxyisobutyrate dehydrogenase: mmsB (KJY40_04590).
- (S)-Methylmalonate semialdehyde <=> Propanoyl-CoA. (S)-Methylmalonate semialdehyde + CoA + NAD+ <=> Propanoyl-CoA + CO2 + NADH + H+ (R00935, EC 1.2.1.27). Catalysed by malonate-semialdehyde dehydrogenase (acetylating) / methylmalonate-semialdehyde dehydrogenase: KJY40_04520, KJY40_04585, KJY40_11530.
- (S)-Methylmalonate semialdehyde <=> Methylmalonate. (S)-Methylmalonate semialdehyde + NAD+ + H2O <=> Methylmalonate + NADH + H+ (R03869, EC 1.2.1.3). Catalysed by aldehyde dehydrogenase (NAD+): KJY40_13070.
- (S)-Methylmalonate semialdehyde <=> L-3-Aminoisobutanoate. L-Alanine + (S)-Methylmalonate semialdehyde <=> Pyruvate + L-3-Aminoisobutanoate (R04187, EC 2.6.1.18). Catalysed by beta-alanine--pyruvate transaminase: KJY40_04515.
- 2-Methylpropanoyl-CoA <=> [Dihydrolipoyllysine-residue (2-methylpropanoyl)transferase] S-(2-methylpropanoyl)dihydrolipoyllysine. 2-Methylpropanoyl-CoA + Enzyme N6-(dihydrolipoyl)lysine <=> CoA + [Dihydrolipoyllysine-residue (2-methylpropanoyl)transferase] S-(2-methylpropanoyl)dihydrolipoyllysine (R02662, EC 2.3.1.168). Catalysed by 2-oxoisovalerate dehydrogenase E2 component (dihydrolipoyl transacylase): KJY40_18055.
- D-Phenylalanine <=> Phenylpyruvate. D-Phenylalanine + H2O + Quinone <=> Phenylpyruvate + Ammonia + Hydroquinone (R01374, EC 1.4.5.1). Catalysed by D-amino-acid dehydrogenase: dadA (KJY40_00040), KJY40_28390.
- Phenylpyruvate <=> 2-Hydroxyphenylacetate. Phenylpyruvate + Oxygen <=> 2-Hydroxyphenylacetate + CO2 (R01372, EC 1.13.11.27). Catalysed by 4-hydroxyphenylpyruvate dioxygenase: hppD.
- 2-Phenylacetamide <=> Phenylacetic acid. 2-Phenylacetamide + H2O <=> Phenylacetic acid + Ammonia (R02540, EC 3.5.1.4). Catalysed by amidase: KJY40_17020, KJY40_18295.
- Phenylacetic acid <=> Phenylacetaldehyde. Phenylacetaldehyde + NAD+ + H2O <=> Phenylacetic acid + NADH + H+ (R02536, EC 1.2.1.39). Catalysed by phenylacetaldehyde dehydrogenase: KJY40_20080.
- L-Phenylalanine <=> N-Acetyl-L-phenylalanine. Acetyl-CoA + L-Phenylalanine <=> CoA + N-Acetyl-L-phenylalanine (R00693, EC 2.3.1.53). Catalysed by L-phenylalanine/L-methionine N-acetyltransferase: KJY40_14270.
- L-Phenylalanine <=> 2-Phenylacetamide. L-Phenylalanine + Oxygen <=> 2-Phenylacetamide + CO2 (R00698, EC 1.11.1.21). Catalysed by catalase-peroxidase: katG (KJY40_12840).
- L-Phenylalanine <=> L-Tyrosine. Tetrahydrobiopterin + L-Phenylalanine + Oxygen <=> Dihydrobiopterin + L-Tyrosine + H2O (R01795, EC 1.14.16.1). Catalysed by phenylalanine-4-hydroxylase: KJY40_08850.
- L-Tyrosine + 3,4-Dihydroxy-L-phenylalanine <=> Dopaquinone. 3,4-Dihydroxy-L-phenylalanine + L-Tyrosine + Oxygen <=> Dopaquinone + 3,4-Dihydroxy-L-phenylalanine + H2O (R02078, EC 1.14.18.1). Catalysed by tyrosinase: KJY40_18035.
- 4-Hydroxyphenylacetaldehyde <=> 4-Hydroxyphenylacetate. 4-Hydroxyphenylacetaldehyde + NAD+ + H2O <=> 4-Hydroxyphenylacetate + NADH + H+ (R02695, EC 1.2.1.39). Catalysed by phenylacetaldehyde dehydrogenase: KJY40_20080.
- Mandelonitrile <=> Prunasin. Prunasin + H2O <=> Mandelonitrile + D-Glucose (R02558, EC 3.2.1.21). Catalysed by beta-glucosidase: bglX (KJY40_07650).
- Prunasin <=> Amygdalin. Prunasin + D-Glucose <=> Amygdalin + H2O (R02985, EC 3.2.1.21). Catalysed by beta-glucosidase: bglX.
- Quercetin <=> Isoquercitrin. Isoquercitrin + H2O <=> Quercetin + beta-D-Glucose (R13065, EC 3.2.1.21). Catalysed by beta-glucosidase: bglX.
- 4-Coumaryl alcohol <=> p-Hydroxyphenyl lignin (R04007, EC 1.11.1.21). Catalysed by catalase-peroxidase: katG.
- Coniferyl alcohol <=> Guaiacyl lignin (R02596, EC 1.11.1.21). Catalysed by catalase-peroxidase: katG.
- Sinapyl alcohol <=> Syringyl lignin (R03919, EC 1.11.1.21). Catalysed by catalase-peroxidase: katG.
- Itaconate <=> Itaconyl-CoA. ATP + Itaconate + CoA <=> ADP + Orthophosphate + Itaconyl-CoA (R02404, EC 6.2.1.5). Catalysed by succinyl-CoA synthetase alpha subunit: sucD; succinyl-CoA synthetase beta subunit: sucC.
- 2-Deoxy-5-keto-D-gluconic acid 6-phosphate <=> 2-Deoxy-5-keto-D-gluconic acid. 2-Deoxy-5-keto-D-gluconic acid + ATP <=> 2-Deoxy-5-keto-D-gluconic acid 6-phosphate + ADP (R05661, EC 2.7.1.92). Catalysed by 5-dehydro-2-deoxygluconokinase: iolC (KJY40_11515).
- GTP <=> GMP. GTP + H2O <=> GMP + Diphosphate (R00426, EC 3.6.1.9). Catalysed by nucleoside triphosphate diphosphatase: mazG.
- GTP <=> Guanosine 3'-diphosphate 5'-triphosphate. ATP + GTP <=> AMP + Guanosine 3'-diphosphate 5'-triphosphate (R00429, EC 2.7.6.5). Catalysed by GTP pyrophosphokinase: relA (KJY40_22705); GTP diphosphokinase / guanosine-3',5'-bis(diphosphate) 3'-diphosphatase: spoT (KJY40_00165).
- Guanosine 3'-diphosphate 5'-triphosphate <=> Guanosine 3',5'-bis(diphosphate). Guanosine 3'-diphosphate 5'-triphosphate + H2O <=> Guanosine 3',5'-bis(diphosphate) + Orthophosphate (R03409, EC 3.6.1.11, 3.6.1.40). Catalysed by exopolyphosphatase / guanosine-5'-triphosphate,3'-diphosphate pyrophosphatase: KJY40_16970, ppx (KJY40_29220).
- Guanosine 3',5'-bis(diphosphate) <=> GDP. Guanosine 3',5'-bis(diphosphate) + H2O <=> GDP + Diphosphate (R00336, EC 3.1.7.2). Catalysed by GTP diphosphokinase / guanosine-3',5'-bis(diphosphate) 3'-diphosphatase: spoT.
- GDP <=> GTP. GTP + Pyruvate <=> GDP + Phosphoenolpyruvate (R00430, EC 2.7.1.40). Catalysed by pyruvate kinase: pyk.
- GTP <=> 3',5'-Cyclic GMP. GTP <=> 3',5'-Cyclic GMP + Diphosphate (R00434, EC 4.6.1.1). Catalysed by adenylate cyclase, class 1: KJY40_29375.
- Guanine <=> GMP. GMP + Diphosphate <=> Guanine + 5-Phospho-alpha-D-ribose 1-diphosphate (R01229, EC 2.4.2.22, 2.4.2.8). Catalysed by hypoxanthine phosphoribosyltransferase: KJY40_25300; xanthine phosphoribosyltransferase: KJY40_00010.
- Xanthine <=> Xanthosine 5'-phosphate. Xanthosine 5'-phosphate + Diphosphate <=> Xanthine + 5-Phospho-alpha-D-ribose 1-diphosphate (R02142, EC 2.4.2.22, 2.4.2.8). Catalysed by hypoxanthine phosphoribosyltransferase: KJY40_25300; xanthine phosphoribosyltransferase: KJY40_00010.

The pathway described above: Metabolic pathways - Pseudomonas fitomaticsae
KEGG pathway pfit01100
